# Biosynthesis of secondary metabolites - Corynebacterium hadale (part 2 of 2)
KEGG pathway chad01110
Organism: Corynebacterium hadale (Prokaryotes > Bacteria > Actinomycetota > Corynebacterium)
The steps and any description are KEGG's general ones. This genome's genes are matched to them by orthology.

[Further reactions]
* L-Tyrosine <=> 3-(4-Hydroxyphenyl)pyruvate. L-Tyrosine + 2-Oxoglutarate <=> 3-(4-Hydroxyphenyl)pyruvate + L-Glutamate (R00734, EC 2.6.1.9). Catalysed by histidinol-phosphate aminotransferase: pat, hisC.
* Isopentenyl diphosphate + Geranyl diphosphate <=> 2-cis,6-trans-Farnesyl diphosphate. Geranyl diphosphate + Isopentenyl diphosphate <=> 2-cis,6-trans-Farnesyl diphosphate + Diphosphate (R08528, EC 2.5.1.68). Catalysed by short-chain Z-isoprenyl diphosphate synthase: uppS (CHAD_04290).
* Dimethylallyl diphosphate <=> tRNA containing 6-isopentenyladenosine. Dimethylallyl diphosphate + tRNA adenine <=> Diphosphate + tRNA containing 6-isopentenyladenosine (R01122, EC 2.5.1.75). Catalysed by tRNA dimethylallyltransferase: miaA (CHAD_07225).
* Dimethylallyl diphosphate <=> 1-Hydroxy-2-methyl-2-butenyl 4-diphosphate. Dimethylallyl diphosphate + 2 Oxidized ferredoxin + H2O <=> 1-Hydroxy-2-methyl-2-butenyl 4-diphosphate + 2 Reduced ferredoxin + 2 H+ (R08210, EC 1.17.7.4). Catalysed by 4-hydroxy-3-methylbut-2-en-1-yl diphosphate reductase: ispH.
* 2,3-Dihydroxybenzoate <=> Enterochelin. 6 ATP + 3 2,3-Dihydroxybenzoate + 3 L-Serine <=> Enterochelin + 6 AMP + 6 Diphosphate (R07644, EC 6.3.2.14). Catalysed by enterobactin synthetase component D / holo-[acyl-carrier protein] synthase: npt (CHAD_07445).
* (S)-2-Acetolactate <=> (R)-Acetoin. (S)-2-Acetolactate <=> (R)-Acetoin + CO2 (R02948, EC 4.1.1.5). Catalysed by acetolactate decarboxylase: alsD (CHAD_02815).
* L-Valine <=> 3-Methyl-2-oxobutanoic acid. L-Valine + Pyruvate <=> 3-Methyl-2-oxobutanoic acid + L-Alanine (R01215, EC 2.6.1.66). Catalysed by alanine-synthesizing transaminase: alaA (CHAD_11095).
* 2-Oxoglutarate <=> Succinyl-CoA. 2-Oxoglutarate + CoA + NAD+ <=> Succinyl-CoA + CO2 + NADH + H+ (R08549, EC 1.2.1.105). Catalysed by dihydrolipoyl dehydrogenase: lpd; multifunctional 2-oxoglutarate metabolism enzyme: odhA (CHAD_04865).
* L-Glutamate <=> L-Glutamyl 5-phosphate. ATP + L-Glutamate <=> ADP + L-Glutamyl 5-phosphate (R00239, EC 2.7.2.11). Catalysed by glutamate 5-kinase: proB (CHAD_09455).
* L-Glutamate <=> N-Acetyl-L-glutamate. Acetyl-CoA + L-Glutamate <=> CoA + N-Acetyl-L-glutamate (R00259, EC 2.3.1.1). Catalysed by glutamate N-acetyltransferase / amino-acid N-acetyltransferase: argJ (CHAD_05860); N-acetylglutamate synthase: CHAD_10735.
* N-Acetyl-L-glutamate <=> N-Acetyl-L-glutamate 5-phosphate. ATP + N-Acetyl-L-glutamate <=> ADP + N-Acetyl-L-glutamate 5-phosphate (R02649, EC 2.7.2.8). Catalysed by acetylglutamate kinase: argB (CHAD_05865).
* Uroporphyrinogen I <=> Coproporphyrinogen I. Uroporphyrinogen I <=> Coproporphyrinogen I + 4 CO2 (R04972, EC 4.1.1.37). Catalysed by uroporphyrinogen decarboxylase: hemE.
* Coproporphyrinogen III <=> Coproporphyrin III. Coproporphyrinogen III + 3 Oxygen <=> Coproporphyrin III + 3 Hydrogen peroxide (R04178, EC 1.3.3.15). Catalysed by protoporphyrinogen/coproporphyrinogen III oxidase: hemY.
* Heme <=> Heme O. Heme + H2O + trans,trans-Farnesyl diphosphate <=> Heme O + Diphosphate (R07411, EC 2.5.1.141). Catalysed by heme o synthase: ctaB (CHAD_06505).
* Heme O <=> Heme A. Heme O + H2O + 2 Acceptor <=> Heme A + 2 Reduced acceptor (R07412, EC 1.17.99.9). Catalysed by heme a synthase: ctaA (CHAD_06495).
* 3-Phospho-D-glycerate <=> 3-Phospho-D-glyceroyl phosphate. ATP + 3-Phospho-D-glycerate <=> ADP + 3-Phospho-D-glyceroyl phosphate (R01512, EC 2.7.2.3). Catalysed by phosphoglycerate kinase: pgk (CHAD_06545).
* 3-Phospho-D-glycerate <=> 3-Phosphonooxypyruvate. 3-Phospho-D-glycerate + NAD+ <=> 3-Phosphonooxypyruvate + NADH + H+ (R01513, EC 1.1.1.95). Catalysed by D-3-phosphoglycerate dehydrogenase / 2-oxoglutarate reductase: serA (CHAD_05515).
* L-Serine <=> Pyruvate. L-Serine <=> Pyruvate + Ammonia (R00220, EC 4.3.1.17, 4.3.1.19). Catalysed by L-serine dehydratase: sdaB (CHAD_06775); threonine dehydratase: ilvA (CHAD_07995).
* L-Serine <=> O-Phospho-L-serine. O-Phospho-L-serine + H2O <=> L-Serine + Orthophosphate (R00582, EC 3.1.3.3). Catalysed by phosphoserine phosphatase: serB2 (CHAD_09970).
* O-Phospho-L-serine <=> 3-Phosphonooxypyruvate. O-Phospho-L-serine + 2-Oxoglutarate <=> 3-Phosphonooxypyruvate + L-Glutamate (R04173, EC 2.6.1.52). Catalysed by phosphoserine aminotransferase: serC (CHAD_03530).
* L-Serine <=> L-Cysteine. L-Serine + Hydrogen sulfide <=> L-Cysteine + H2O (R00891, EC 4.2.1.22). Catalysed by cystathionine beta-synthase: cbs (CHAD_11420).
* L-Serine <=> L-Cystathionine. L-Serine + L-Homocysteine <=> L-Cystathionine + H2O (R01290, EC 4.2.1.22). Catalysed by cystathionine beta-synthase: cbs.
* L-Cystathionine <=> L-Homocysteine. L-Cystathionine + H2O <=> L-Homocysteine + Ammonia + Pyruvate (R01286, EC 4.4.1.13). Catalysed by cysteine-S-conjugate beta-lyase: patB (CHAD_09290).
* 2-(2'-Methylthio)ethylmalic acid <=> 3-(2'-Methylthio)ethylmalic acid (R08620, EC 4.2.1.170). Catalysed by 3-isopropylmalate/(R)-2-methylmalate dehydratase large subunit: leuC.
* 2-Oxo-5-methylthiopentanoic acid <=> Homomethionine. 2-Oxo-5-methylthiopentanoic acid + L-Amino acid <=> Homomethionine + 2-Oxo acid (R08622, EC 2.6.1.-). Catalysed by branched-chain amino acid aminotransferase: ilvE.
* L-Homocysteine <=> L-Methionine. 5-Methyltetrahydropteroyltri-L-glutamate + L-Homocysteine <=> Tetrahydropteroyltri-L-glutamate + L-Methionine (R04405, EC 2.1.1.14). Catalysed by 5-methyltetrahydropteroyltriglutamate--homocysteine methyltransferase: metE (CHAD_00135).
* D-Glycerate <=> 2-Phospho-D-glycerate. D-Glycerate + ATP <=> 2-Phospho-D-glycerate + ADP (R08572, EC 2.7.1.165). Catalysed by glycerate 2-kinase: glxK (CHAD_07805).
* 2-Phospho-D-glycerate <=> Phosphoenolpyruvate. 2-Phospho-D-glycerate <=> Phosphoenolpyruvate + H2O (R00658, EC 4.2.1.11). Catalysed by enolase 1/2/3: eno (CHAD_09045).
* 2-Phospho-D-glycerate <=> 3-Phospho-D-glycerate (R01518, EC 5.4.2.11). Catalysed by 2,3-bisphosphoglycerate-dependent phosphoglycerate mutase: gpmA (CHAD_01185).
* Ammonia <=> L-Glutamine. L-Glutamine + H2O <=> L-Glutamate + Ammonia (R00256, EC 3.5.1.2, 6.3.5.5). Catalysed by carbamoyl-phosphate synthase large subunit: carB3; carbamoyl-phosphate synthase small subunit: carA; phosphoribosylformylglycinamidine synthase subunit PurQ / glutaminase: purQ (CHAD_10320).
* L-Proline <=> (S)-1-Pyrroline-5-carboxylate. L-Proline + NAD+ <=> (S)-1-Pyrroline-5-carboxylate + NADH + H+ (R01248, EC 1.5.1.2). Catalysed by pyrroline-5-carboxylate reductase: proC (CHAD_01215).
* L-Proline <=> (S)-1-Pyrroline-5-carboxylate. L-Proline + NADP+ <=> (S)-1-Pyrroline-5-carboxylate + NADPH + H+ (R01251, EC 1.5.1.2). Catalysed by pyrroline-5-carboxylate reductase: proC.
* ATP + Glycerol <=> ADP + sn-Glycerol 3-phosphate (R00847, EC 2.7.1.30). Catalysed by glycerol kinase: glpK (CHAD_11640).
* Links sn-Glycerol 3-phosphate and Glycerol. sn-Glycerol 3-phosphate + H2O <=> Glycerol + Orthophosphate (R00841, EC 3.1.3.21). Catalysed by glycerol-1-phosphatase: yutF (CHAD_05950).
* Phosphatidate <=> CDP-diacylglycerol. CTP + Phosphatidate <=> Diphosphate + CDP-diacylglycerol (R01799, EC 2.7.7.41). Catalysed by phosphatidate cytidylyltransferase: cdsA (CHAD_07610).
* Phosphatidate <=> 1-Acyl-sn-glycerol 3-phosphate. Phosphatidate + CoA <=> 1-Acyl-sn-glycerol 3-phosphate + Acyl-CoA (R02241, EC 2.3.1.51). Catalysed by 1-acyl-sn-glycerol-3-phosphate acyltransferase: CHAD_08290.
* Phosphatidylcholine <=> 1,2-Diacyl-sn-glycerol. Phosphatidylcholine + H2O <=> 1,2-Diacyl-sn-glycerol + Choline phosphate (R01312, EC 3.1.4.3). Catalysed by phospholipase C: plcN (CHAD_09315).
* Links Triacylglycerol and 1,2-Diacyl-sn-glycerol. Triacylglycerol + CoA <=> 1,2-Diacyl-sn-glycerol + Acyl-CoA (R02251, EC 2.3.1.20). Catalysed by diacylglycerol O-acyltransferase / trehalose O-mycolyltransferase / mycolyltransferase Ag85: fbpC (CHAD_11280).
* Phosphatidylethanolamine <=> 1,2-Diacyl-sn-glycerol. Phosphatidylethanolamine + H2O <=> 1,2-Diacyl-sn-glycerol + Ethanolamine phosphate (R02052, EC 3.1.4.3). Catalysed by phospholipase C: plcN.
* ADP <=> ATP. ATP + NDP <=> ADP + Nucleoside triphosphate (R00331, EC 2.7.4.6). Catalysed by nucleoside-diphosphate kinase: ndk (CHAD_09495).
* L-Glutamate 5-semialdehyde <=> L-Glutamyl 5-phosphate. L-Glutamate 5-semialdehyde + Orthophosphate + NADP+ <=> L-Glutamyl 5-phosphate + NADPH + H+ (R03313, EC 1.2.1.41). Catalysed by glutamate-5-semialdehyde dehydrogenase: proA (CHAD_09445).
* N-Acetyl-L-glutamate 5-semialdehyde <=> N-Acetyl-L-glutamate 5-phosphate. N-Acetyl-L-glutamate 5-semialdehyde + Orthophosphate + NADP+ <=> N-Acetyl-L-glutamate 5-phosphate + NADPH + H+ (R03443, EC 1.2.1.38). Catalysed by N-acetyl-gamma-glutamyl-phosphate reductase: argC (CHAD_05855).
* sn-Glycerol 3-phosphate <=> Glycerone phosphate. sn-Glycerol 3-phosphate + NAD+ <=> Glycerone phosphate + NADH + H+ (R00842, EC 1.1.1.94). Catalysed by glycerol-3-phosphate dehydrogenase (NAD(P)+): gpsA (CHAD_05630).
* sn-Glycerol 3-phosphate <=> Glycerone phosphate. sn-Glycerol 3-phosphate + NADP+ <=> Glycerone phosphate + NADPH + H+ (R00844, EC 1.1.1.94). Catalysed by glycerol-3-phosphate dehydrogenase (NAD(P)+): gpsA.
* D-Ribulose 5-phosphate <=> D-Xylulose 5-phosphate (R01529, EC 5.1.3.1). Catalysed by ribulose-phosphate 3-epimerase: rpe (CHAD_06585).
* 2-Polyprenyl-6-methoxy-1,4-benzoquinone <=> 2-Polyprenyl-3-methyl-6-methoxy-1,4-benzoquinone. 2-Polyprenyl-6-methoxy-1,4-benzoquinone + S-Adenosyl-L-methionine <=> 2-Polyprenyl-3-methyl-6-methoxy-1,4-benzoquinone + S-Adenosyl-L-homocysteine (R08774). Catalysed by demethylmenaquinone methyltransferase / 2-methoxy-6-polyprenyl-1,4-benzoquinol methylase: ubiE1.
* D-Fructose 6-phosphate <=> D-Fructose 1,6-bisphosphate. ATP + D-Fructose 6-phosphate <=> ADP + D-Fructose 1,6-bisphosphate (R00756, EC 2.7.1.11). Catalysed by ATP-dependent phosphofructokinase / diphosphate-dependent phosphofructokinase: pfkA (CHAD_05400).
* D-Fructose 1,6-bisphosphate <=> Glycerone phosphate + D-Glyceraldehyde 3-phosphate (R01068, EC 4.1.2.13). Catalysed by fructose-bisphosphate aldolase, class II: fba (CHAD_10845).
* D-Glyceraldehyde 3-phosphate <=> Glycerone phosphate (R01015, EC 5.3.1.1). Catalysed by triosephosphate isomerase (TIM): tpiA (CHAD_06540).
* D-Glyceraldehyde 3-phosphate <=> 3-Phospho-D-glyceroyl phosphate. D-Glyceraldehyde 3-phosphate + Orthophosphate + NAD+ <=> 3-Phospho-D-glyceroyl phosphate + NADH + H+ (R01061, EC 1.2.1.12). Catalysed by glyceraldehyde 3-phosphate dehydrogenase (phosphorylating): gap1 (CHAD_04030), gap2 (CHAD_06550).
* D-Glyceraldehyde 3-phosphate + D-Fructose 6-phosphate <=> D-Erythrose 4-phosphate + D-Xylulose 5-phosphate. D-Fructose 6-phosphate + D-Glyceraldehyde 3-phosphate <=> D-Erythrose 4-phosphate + D-Xylulose 5-phosphate (R01067, EC 2.2.1.1). Catalysed by transketolase: tkt (CHAD_06510).
* D-Glyceraldehyde 3-phosphate + Sedoheptulose 7-phosphate <=> D-Xylulose 5-phosphate + D-Ribose 5-phosphate. Sedoheptulose 7-phosphate + D-Glyceraldehyde 3-phosphate <=> D-Ribose 5-phosphate + D-Xylulose 5-phosphate (R01641, EC 2.2.1.1). Catalysed by transketolase: tkt.
* D-Ribose 5-phosphate <=> 5-Phospho-alpha-D-ribose 1-diphosphate. ATP + D-Ribose 5-phosphate <=> AMP + 5-Phospho-alpha-D-ribose 1-diphosphate (R01049, EC 2.7.6.1). Catalysed by ribose-phosphate pyrophosphokinase: prs (CHAD_04175).
* D-Ribose 5-phosphate <=> D-Ribulose 5-phosphate (R01056, EC 5.3.1.6). Catalysed by ribose 5-phosphate isomerase B: rpiB1 (CHAD_09630), rpiB2 (CHAD_12360).
* D-Glyceraldehyde 3-phosphate + Sedoheptulose 7-phosphate <=> D-Erythrose 4-phosphate + D-Fructose 6-phosphate. Sedoheptulose 7-phosphate + D-Glyceraldehyde 3-phosphate <=> D-Erythrose 4-phosphate + D-Fructose 6-phosphate (R08575, EC 2.2.1.2). Catalysed by transaldolase: tal (CHAD_06515).
* D-Fructose 6-phosphate <=> D-Fructose 1,6-bisphosphate. D-Fructose 1,6-bisphosphate + H2O <=> D-Fructose 6-phosphate + Orthophosphate (R00762, EC 3.1.3.11). Catalysed by fructose-1,6-bisphosphatase II: glpX (CHAD_04345).
* D-Fructose 6-phosphate <=> D-Fructose 1,6-bisphosphate. Diphosphate + D-Fructose 6-phosphate <=> Orthophosphate + D-Fructose 1,6-bisphosphate (R00764, EC 2.7.1.90). Catalysed by ATP-dependent phosphofructokinase / diphosphate-dependent phosphofructokinase: pfkA.
* 2-Oxoadipate <=> Glutaryl-CoA. 2-Oxoadipate + CoA + NAD+ <=> Glutaryl-CoA + CO2 + NADH + H+ (R01933, EC 1.2.1.-). Catalysed by dihydrolipoyl dehydrogenase: lpd.
* Indole <=> L-Tryptophan. L-Serine + Indole <=> L-Tryptophan + H2O (R00674, EC 4.2.1.20). Catalysed by tryptophan synthase alpha chain: trpA; tryptophan synthase beta chain: trpB.
* Propanoyl-CoA <=> (S)-Methylmalonyl-CoA. ATP + Propanoyl-CoA + HCO3- <=> ADP + Orthophosphate + (S)-Methylmalonyl-CoA (R01859, EC 6.4.1.3). Catalysed by acetyl-CoA/propionyl-CoA/long-chain acyl-CoA carboxylase, biotin carboxylase, biotin carboxyl carrier protein: accC1, accC3; propionyl-CoA/long-chain acyl-CoA carboxylase carboxyl transferase subunit: accD1 (CHAD_02670), accD2 (CHAD_02790); acyl-CoA carboxylase epsilon subunit: CHAD_02665.
* Prephenate <=> 3-(4-Hydroxyphenyl)pyruvate. Prephenate + NAD+ <=> 3-(4-Hydroxyphenyl)pyruvate + CO2 + NADH + H+ (R01728, EC 1.3.1.12). Catalysed by prephenate dehydrogenase: CHAD_00560.
* Isocitrate <=> Oxalosuccinate. Isocitrate + NADP+ <=> Oxalosuccinate + NADPH + H+ (R01899, EC 1.1.1.42). Catalysed by isocitrate dehydrogenase: icd (CHAD_02300).
* Oxalosuccinate <=> 2-Oxoglutarate. Oxalosuccinate <=> 2-Oxoglutarate + CO2 (R00268, EC 1.1.1.42). Catalysed by isocitrate dehydrogenase: icd.
* (S)-Malate <=> Oxaloacetate. (S)-Malate + Quinone <=> Oxaloacetate + Hydroquinone (R00361, EC 1.1.5.4). Catalysed by malate dehydrogenase (quinone): mqo (CHAD_07550).
* (S)-Malate <=> Fumarate. (S)-Malate <=> Fumarate + H2O (R01082, EC 4.2.1.2). Catalysed by fumarate hydratase, class II: fumC (CHAD_04340).
* D-Glucose 1-phosphate <=> alpha-D-Glucose 6-phosphate (R00959, EC 5.4.2.2). Catalysed by phosphoglucomutase: pgm (CHAD_10065).
* alpha-D-Glucose 6-phosphate <=> beta-D-Glucose 6-phosphate (R02739, EC 5.1.3.15, 5.3.1.9). Catalysed by glucose-6-phosphate 1-epimerase: yeaD (CHAD_09365); glucose-6-phosphate isomerase: pgi (CHAD_03675).
* beta-D-Glucose 6-phosphate <=> D-Glucono-1,5-lactone 6-phosphate. beta-D-Glucose 6-phosphate + NADP+ <=> D-Glucono-1,5-lactone 6-phosphate + NADPH + H+ (R02736, EC 1.1.1.363, 1.1.1.49). Catalysed by glucose-6-phosphate 1-dehydrogenase: zwf (CHAD_06520).
* D-Glucono-1,5-lactone 6-phosphate <=> 6-Phospho-D-gluconate. D-Glucono-1,5-lactone 6-phosphate + H2O <=> 6-Phospho-D-gluconate (R02035, EC 3.1.1.31). Catalysed by 6-phosphogluconolactonase: pgl (CHAD_06530).
* 6-Phospho-D-gluconate <=> D-Ribulose 5-phosphate. 6-Phospho-D-gluconate + NADP+ <=> D-Ribulose 5-phosphate + CO2 + NADPH + H+ (R01528, EC 1.1.1.44). Catalysed by 6-phosphogluconate dehydrogenase: gndA (CHAD_06120).
* 6-Phospho-D-gluconate <=> D-Ribulose 5-phosphate. 6-Phospho-D-gluconate + NAD+ <=> D-Ribulose 5-phosphate + CO2 + NADH + H+ (R10221, EC 1.1.1.343). Catalysed by 6-phosphogluconate dehydrogenase: gndA.
* beta-D-Glucose 6-phosphate <=> D-Glucono-1,5-lactone 6-phosphate. beta-D-Glucose 6-phosphate + NAD+ <=> D-Glucono-1,5-lactone 6-phosphate + NADH + H+ (R10907, EC 1.1.1.363). Catalysed by glucose-6-phosphate 1-dehydrogenase: zwf.
* alpha-D-Glucose 6-phosphate <=> beta-D-Fructose 6-phosphate (R02740, EC 5.3.1.9). Catalysed by glucose-6-phosphate isomerase: pgi.
* alpha-D-Glucose 6-phosphate <=> D-Fructose 6-phosphate (R13199, EC 5.3.1.9). Catalysed by glucose-6-phosphate isomerase: pgi.
* D-Glucose 1-phosphate <=> D-Glucose 6-phosphate (R08639, EC 5.4.2.2). Catalysed by phosphoglucomutase: pgm.
* D-Glucose 6-phosphate <=> D-Glucose. ATP + D-Glucose <=> ADP + D-Glucose 6-phosphate (R00299, EC 2.7.1.2). Catalysed by glucokinase: glkA (CHAD_08295).
* D-Glucose 6-phosphate <=> D-Fructose 6-phosphate (R00771, EC 5.3.1.9). Catalysed by glucose-6-phosphate isomerase: pgi.
* 1D-myo-Inositol 3-phosphate <=> myo-Inositol. 1D-myo-Inositol 3-phosphate + H2O <=> myo-Inositol + Orthophosphate (R01187, EC 3.1.3.25). Catalysed by myo-inositol-1(or 4)-monophosphatase: suhB2 (CHAD_07050), impA (CHAD_07895).
* Starch <=> D-Glucose 1-phosphate. Starch + Orthophosphate <=> Amylose + D-Glucose 1-phosphate (R02111, EC 2.4.1.1). Catalysed by glycogen phosphorylase: malP (CHAD_07825); 4-alpha-glucanotransferase: malQ (CHAD_09250).
* Starch <=> Maltose + Dextrin. Starch <=> Dextrin + Maltose (R02112, EC 3.2.1.1). Catalysed by maltose alpha-D-glucosyltransferase / alpha-amylase: treS (CHAD_09295).
* Maltodextrin <=> Maltose. Maltodextrin + H2O <=> Maltose (R11262, EC 3.2.1.1). Catalysed by maltose alpha-D-glucosyltransferase / alpha-amylase: treS.
* L-Homoserine <=> O-Succinyl-L-homoserine. Succinyl-CoA + L-Homoserine <=> CoA + O-Succinyl-L-homoserine (R01777, EC 2.3.1.46). Catalysed by homoserine O-acetyltransferase/O-succinyltransferase: metX (CHAD_02280).
* O-Succinyl-L-homoserine <=> Succinate + L-Cystathionine. O-Succinyl-L-homoserine + L-Cysteine <=> L-Cystathionine + Succinate (R03260, EC 2.5.1.48). Catalysed by cystathionine gamma-synthase: metB (CHAD_09650).
* Succinate <=> Fumarate. Quinone + Succinate <=> Hydroquinone + Fumarate (R02164, EC 1.3.5.1). Catalysed by succinate dehydrogenase flavoprotein subunit: frdA (CHAD_01105); succinate dehydrogenase iron-sulfur subunit: frdB (CHAD_01110); succinate dehydrogenase cytochrome b subunit: CHAD_01100.
* Succinate <=> Succinyl-CoA. Succinyl-CoA + Acetate <=> Acetyl-CoA + Succinate (R10343, EC 2.8.3.18). Catalysed by succinyl-CoA:acetate CoA-transferase: cat1 (CHAD_10210).
* L-Threonine <=> 2-Oxobutanoate. L-Threonine <=> 2-Oxobutanoate + Ammonia (R00996, EC 4.3.1.19). Catalysed by threonine dehydratase: ilvA.
* Penicillin <=> Penicilloic acid. Penicillin + H2O <=> Penicilloic acid (R06363, EC 3.5.2.6). Catalysed by beta-lactamase class A: blaB (CHAD_04455).
* Fe-coproporphyrin III <=> Coproporphyrin III. Fe-coproporphyrin III + 2 H+ <=> Coproporphyrin III + Fe2+ (R11329, EC 4.99.1.9). Catalysed by protoporphyrin/coproporphyrin ferrochelatase: hemH.
* Aminofructose 6-phosphate <=> Iminoerythrose 4-phosphate. Aminofructose 6-phosphate + D-Ribose 5-phosphate <=> Iminoerythrose 4-phosphate + Sedoheptulose 7-phosphate (R06590, EC 2.2.1.1). Catalysed by transketolase: tkt.
* AMP <=> ADP. ATP + AMP <=> 2 ADP (R00127, EC 2.7.4.3). Catalysed by adenylate kinase: adk (CHAD_01900).
* IMP <=> 1-(5'-Phosphoribosyl)-5-formamido-4-imidazolecarboxamide. IMP + H2O <=> 1-(5'-Phosphoribosyl)-5-formamido-4-imidazolecarboxamide (R01127, EC 3.5.4.10). Catalysed by phosphoribosylaminoimidazolecarboxamide formyltransferase / IMP cyclohydrolase: purH (CHAD_03710).
* IMP <=> Xanthosine 5'-phosphate. IMP + NAD+ + H2O <=> Xanthosine 5'-phosphate + NADH + H+ (R01130, EC 1.1.1.205). Catalysed by IMP dehydrogenase: guaB (CHAD_02105), CHAD_02110.
* Xanthosine 5'-phosphate <=> Xanthine. Xanthosine 5'-phosphate + Diphosphate <=> Xanthine + 5-Phospho-alpha-D-ribose 1-diphosphate (R02142, EC 2.4.2.8). Catalysed by hypoxanthine phosphoribosyltransferase: hpt (CHAD_10580).
* Xanthosine 5'-phosphate <=> Xanthosine. Xanthosine 5'-phosphate + H2O <=> Xanthosine + Orthophosphate (R02719, EC 3.1.3.5). Catalysed by 5'-nucleotidase: yhcR1 (CHAD_04595), yhcR2 (CHAD_06805); 5'-nucleotidase: nagD (CHAD_08640).
* Xanthosine <=> Xanthine. Xanthosine + H2O <=> Xanthine + D-Ribose (R02143, EC 3.2.2.1). Catalysed by purine nucleosidase: rihA1 (CHAD_04900).
* L-Asparagine <=> L-Aspartate. L-Asparagine + H2O <=> L-Aspartate + Ammonia (R00485, EC 3.5.1.1). Catalysed by L-asparaginase: ansA (CHAD_08135), ansZ (CHAD_10295).
* Sulfate <=> Adenylyl sulfate. ATP + Sulfate <=> Diphosphate + Adenylyl sulfate (R00529, EC 2.7.7.4). Catalysed by sulfate adenylyltransferase subunit 1: cysNC (CHAD_11005); sulfate adenylyltransferase subunit 2: cysD (CHAD_11010).
* L-Asparagine <=> L-Aspartate. ATP + L-Aspartate + L-Glutamine + H2O <=> AMP + Diphosphate + L-Asparagine + L-Glutamate (R00578, EC 6.3.5.4). Catalysed by asparagine synthase (glutamine-hydrolysing): asnB (CHAD_08350).
* (S)-Lactate <=> Pyruvate. (S)-Lactate + NAD+ <=> Pyruvate + NADH + H+ (R00703, EC 1.1.1.27). Catalysed by L-lactate dehydrogenase: ldhA (CHAD_04930).
* Ethanol <=> Acetaldehyde. Ethanol + NADP+ <=> Acetaldehyde + NADPH + H+ (R00746, EC 1.1.1.2). Catalysed by alcohol dehydrogenase (NADP+): adhA (CHAD_08600).
* Ethanol <=> Acetaldehyde. Ethanol + NAD+ <=> Acetaldehyde + NADH + H+ (R00754, EC 1.1.1.1). Catalysed by alcohol dehydrogenase, propanol-preferring: adh (CHAD_10880).
* 5-Phosphoribosylamine <=> 5-Phospho-alpha-D-ribose 1-diphosphate. 5-Phosphoribosylamine + Diphosphate + L-Glutamate <=> L-Glutamine + 5-Phospho-alpha-D-ribose 1-diphosphate + H2O (R01072, EC 2.4.2.14). Catalysed by amidophosphoribosyltransferase: purF (CHAD_10280).
* L-Leucine <=> 4-Methyl-2-oxopentanoate. L-Leucine + 2-Oxoglutarate <=> 4-Methyl-2-oxopentanoate + L-Glutamate (R01090, EC 2.6.1.42). Catalysed by branched-chain amino acid aminotransferase: ilvE.
* beta-D-Glucose <=> beta-D-Glucose 6-phosphate. ATP + beta-D-Glucose <=> ADP + beta-D-Glucose 6-phosphate (R01600, EC 2.7.1.2). Catalysed by glucokinase: glkA.
* beta-D-Glucose <=> beta-D-Glucose 6-phosphate. Polyphosphate + beta-D-Glucose <=> Polyphosphate + beta-D-Glucose 6-phosphate (R02187, EC 2.7.1.63). Catalysed by polyphosphate glucokinase: ppgK (CHAD_07055).
* Apo-[acyl-carrier protein] <=> Acyl-carrier protein. CoA + Apo-[acyl-carrier protein] <=> Adenosine 3',5'-bisphosphate + Acyl-carrier protein (R01625, EC 2.7.8.7). Catalysed by holo-[acyl-carrier protein] synthase: acpS (CHAD_02795); enterobactin synthetase component D / holo-[acyl-carrier protein] synthase: npt.
* alpha-D-Glucose <=> alpha-D-Glucose 6-phosphate. ATP + alpha-D-Glucose <=> ADP + alpha-D-Glucose 6-phosphate (R01786, EC 2.7.1.2). Catalysed by glucokinase: glkA.
* alpha-D-Glucose <=> alpha-D-Glucose 6-phosphate. Polyphosphate + alpha-D-Glucose <=> Polyphosphate + alpha-D-Glucose 6-phosphate (R02189, EC 2.7.1.63). Catalysed by polyphosphate glucokinase: ppgK.
* N-Acetylornithine <=> N-Acetyl-L-glutamate 5-semialdehyde. N-Acetylornithine + 2-Oxoglutarate <=> N-Acetyl-L-glutamate 5-semialdehyde + L-Glutamate (R02283, EC 2.6.1.11). Catalysed by acetylornithine/N-succinyldiaminopimelate aminotransferase: argD (CHAD_05870).
* (R,R)-Butane-2,3-diol <=> (R)-Acetoin. (R,R)-Butane-2,3-diol + NAD+ <=> (R)-Acetoin + NADH + H+ (R02946, EC 1.1.1.4). Catalysed by (R,R)-butanediol dehydrogenase / meso-butanediol dehydrogenase / diacetyl reductase: gutB1 (CHAD_09200).
* 5-Phosphoribosylamine <=> 5'-Phosphoribosylglycinamide. ATP + 5-Phosphoribosylamine + Glycine <=> ADP + Orthophosphate + 5'-Phosphoribosylglycinamide (R04144, EC 6.3.4.13). Catalysed by phosphoribosylamine---glycine ligase: purD (CHAD_10360).
* 5'-Phosphoribosylglycinamide <=> 5'-Phosphoribosyl-N-formylglycinamide. 10-Formyltetrahydrofolate + 5'-Phosphoribosylglycinamide <=> Tetrahydrofolate + 5'-Phosphoribosyl-N-formylglycinamide (R04325, EC 2.1.2.2). Catalysed by phosphoribosylglycinamide formyltransferase 1: purN (CHAD_03705).
* 5'-Phosphoribosyl-N-formylglycinamide <=> 2-(Formamido)-N1-(5'-phosphoribosyl)acetamidine. ATP + 5'-Phosphoribosyl-N-formylglycinamide + L-Glutamine + H2O <=> ADP + Orthophosphate + 2-(Formamido)-N1-(5'-phosphoribosyl)acetamidine + L-Glutamate (R04463, EC 6.3.5.3). Catalysed by phosphoribosylformylglycinamidine synthase subunit PurS: CHAD_10325; phosphoribosylformylglycinamidine synthase subunit PurQ / glutaminase: purQ; phosphoribosylformylglycinamidine synthase subunit PurL: purL (CHAD_10315).
* 2-(Formamido)-N1-(5'-phosphoribosyl)acetamidine <=> Aminoimidazole ribotide. ATP + 2-(Formamido)-N1-(5'-phosphoribosyl)acetamidine <=> ADP + Orthophosphate + Aminoimidazole ribotide (R04208, EC 6.3.3.1). Catalysed by phosphoribosylformylglycinamidine cyclo-ligase: purM (CHAD_10275).
* Aminoimidazole ribotide <=> 5-Carboxyamino-1-(5-phospho-D-ribosyl)imidazole. ATP + Aminoimidazole ribotide + HCO3- <=> ADP + Orthophosphate + 5-Carboxyamino-1-(5-phospho-D-ribosyl)imidazole (R07404, EC 6.3.4.18). Catalysed by 5-(carboxyamino)imidazole ribonucleotide synthase: purK (CHAD_02820).
* 5-Carboxyamino-1-(5-phospho-D-ribosyl)imidazole <=> 1-(5-Phospho-D-ribosyl)-5-amino-4-imidazolecarboxylate (R07405, EC 5.4.99.18). Catalysed by 5-(carboxyamino)imidazole ribonucleotide mutase: purE (CHAD_02825).
* 1-(5-Phospho-D-ribosyl)-5-amino-4-imidazolecarboxylate <=> 1-(5'-Phosphoribosyl)-5-amino-4-(N-succinocarboxamide)-imidazole. ATP + 1-(5-Phospho-D-ribosyl)-5-amino-4-imidazolecarboxylate + L-Aspartate <=> ADP + Orthophosphate + 1-(5'-Phosphoribosyl)-5-amino-4-(N-succinocarboxamide)-imidazole (R04591, EC 6.3.2.6). Catalysed by phosphoribosylaminoimidazole-succinocarboxamide synthase: purC (CHAD_10345).
* 1-(5'-Phosphoribosyl)-5-amino-4-(N-succinocarboxamide)-imidazole <=> 1-(5'-Phosphoribosyl)-5-amino-4-imidazolecarboxamide. 1-(5'-Phosphoribosyl)-5-amino-4-(N-succinocarboxamide)-imidazole <=> Fumarate + 1-(5'-Phosphoribosyl)-5-amino-4-imidazolecarboxamide (R04559, EC 4.3.2.2). Catalysed by adenylosuccinate lyase: purB (CHAD_10355).
* 1-(5'-Phosphoribosyl)-5-amino-4-imidazolecarboxamide <=> 1-(5'-Phosphoribosyl)-5-formamido-4-imidazolecarboxamide. 10-Formyltetrahydrofolate + 1-(5'-Phosphoribosyl)-5-amino-4-imidazolecarboxamide <=> Tetrahydrofolate + 1-(5'-Phosphoribosyl)-5-formamido-4-imidazolecarboxamide (R04560, EC 2.1.2.3). Catalysed by phosphoribosylaminoimidazolecarboxamide formyltransferase / IMP cyclohydrolase: purH.
* 5'-Phosphoribosylglycinamide <=> 5'-Phosphoribosyl-N-formylglycinamide. Formate + ATP + 5'-Phosphoribosylglycinamide <=> ADP + Orthophosphate + 5'-Phosphoribosyl-N-formylglycinamide (R06974, EC 6.3.1.21). Catalysed by phosphoribosylglycinamide formyltransferase 2: purT (CHAD_10820).
* 2-Octaprenyl-6-methoxy-1,4-benzoquinone <=> 2-Octaprenyl-3-methyl-6-methoxy-1,4-benzoquinone. 2-Octaprenyl-6-methoxy-1,4-benzoquinone + S-Adenosyl-L-methionine <=> 2-Octaprenyl-3-methyl-6-methoxy-1,4-benzoquinone + S-Adenosyl-L-homocysteine (R04990). Catalysed by demethylmenaquinone methyltransferase / 2-methoxy-6-polyprenyl-1,4-benzoquinol methylase: ubiE1.
* meso-2,3-Butanediol <=> (S)-Acetoin. meso-2,3-Butanediol + NAD+ <=> (S)-Acetoin + NADH + H+ (R10504, EC 1.1.1.-). Catalysed by (R,R)-butanediol dehydrogenase / meso-butanediol dehydrogenase / diacetyl reductase: gutB1.
* Very-long-chain acyl-CoA <=> Very-long-chain alpha-carboxyacyl-CoA. ATP + Very-long-chain acyl-CoA + HCO3- <=> ADP + Orthophosphate + Very-long-chain alpha-carboxyacyl-CoA (R13256, EC 6.4.1.-). Catalysed by acetyl-CoA/propionyl-CoA/long-chain acyl-CoA carboxylase, biotin carboxylase, biotin carboxyl carrier protein: accC1, accC3; long-chain acyl-CoA carboxylase carboxyl transferase subunit: accD3 (CHAD_11250); propionyl-CoA/long-chain acyl-CoA carboxylase carboxyl transferase subunit: accD1, accD2; acyl-CoA carboxylase epsilon subunit: CHAD_02665.
* Meromycolic acid <=> Meromycoloyl-[acp Pks13]. ATP + Meromycolic acid + Acyl-carrier protein <=> AMP + Diphosphate + Meromycoloyl-[acp Pks13] (R13274, EC 6.2.1.-). Catalysed by fatty acyl-AMP ligase FadD32: CHAD_11260.
* Trehalose mycolic-beta-ketoester <=> Trehalose monomycolate. Trehalose monomycolate + NADP+ <=> Trehalose mycolic-beta-ketoester + NADPH + H+ (R13276). Catalysed by mycolic acid reductase: fabG4 (CHAD_09730).
* Trehalose monomycolate <=> Trehalose dimycolate + alpha,alpha-Trehalose. 2 Trehalose monomycolate <=> alpha,alpha-Trehalose + Trehalose dimycolate (R13277, EC 2.3.1.122). Catalysed by diacylglycerol O-acyltransferase / trehalose O-mycolyltransferase / mycolyltransferase Ag85: fbpC.
* Links Sinigrin and Sinigrin-6-phosphate. Sinigrin + Protein N(pi)-phospho-L-histidine <=> Sinigrin-6-phosphate + Protein histidine (R13791, EC 2.7.1.-). Catalysed by beta-glucoside PTS system EIICBA component: bglF (CHAD_10510).
* UDP-glucose <=> D-Glucose 1-phosphate. UTP + D-Glucose 1-phosphate <=> Diphosphate + UDP-glucose (R00289, EC 2.7.7.9). Catalysed by UTP--glucose-1-phosphate uridylyltransferase: gtaB (CHAD_03810).
* Sucrose <=> D-Fructose. Sucrose + H2O <=> D-Fructose + D-Glucose (R00801, EC 3.2.1.26). Catalysed by beta-fructofuranosidase: scrB (CHAD_01785), CHAD_04815.
* UDP-glucose <=> alpha,alpha'-Trehalose 6-phosphate. UDP-glucose + alpha-D-Glucose 6-phosphate <=> UDP + alpha,alpha'-Trehalose 6-phosphate (R02737, EC 2.4.1.15). Catalysed by trehalose 6-phosphate synthase: otsA (CHAD_10395).
* alpha,alpha'-Trehalose 6-phosphate <=> alpha,alpha-Trehalose. alpha,alpha'-Trehalose 6-phosphate + H2O <=> alpha,alpha-Trehalose + Orthophosphate (R02778, EC 3.1.3.12). Catalysed by trehalose 6-phosphate phosphatase: otsB (CHAD_10405).
* Links UDP-glucose and UDP-6-sulfoquinovose. UDP-glucose + Sulfite <=> UDP-6-sulfoquinovose + H2O (R05775, EC 3.13.1.1). Catalysed by UDP-sulfoquinovose synthase: rfbE (CHAD_04045).
* Enzyme N6-(dihydrolipoyl)lysine + NAD+ <=> Enzyme N6-(lipoyl)lysine + NADH + H+ (R07618, EC 1.8.1.4). Catalysed by dihydrolipoyl dehydrogenase: lpd.

[Other genes on the map]
* ppsA (CHAD_11255): Phthiocerol/phenolphthiocerol synthesis polyketide synthase type I PpsA [K12437]

[Modules complete in this genome]
* Valine/isoleucine biosynthesis, pyruvate => valine / 2-oxobutanoate => isoleucine (M00019)
* Cysteine biosynthesis, serine => cysteine (M00021)
* Tryptophan biosynthesis, chorismate => tryptophan (M00023)
* C10-C20 isoprenoid biosynthesis, bacteria (M00364)
* C10-C20 isoprenoid biosynthesis, archaea (M00365)
* Histidine biosynthesis, PRPP => histidine (M00026)
* Threonine biosynthesis, aspartate => homoserine => threonine (M00018)
* C5 isoprenoid biosynthesis, non-mevalonate pathway (M00096)
* Leucine biosynthesis, 2-oxoisovalerate => 2-oxoisocaproate (M00432)
* dTDP-L-Rha biosynthesis, Glc-1P => dTDP-L-Rha (M00793)

[Related pathways]
* Glycolysis / Gluconeogenesis; Citrate cycle (TCA cycle); Pentose phosphate pathway; Ubiquinone and other terpenoid-quinone biosynthesis; Arginine biosynthesis; Purine metabolism; Alanine, aspartate and glutamate metabolism; Glycine, serine and threonine metabolism; Monobactam biosynthesis; Cysteine and methionine metabolism; Valine, leucine and isoleucine degradation; Valine, leucine and isoleucine biosynthesis; Lysine biosynthesis; Carbapenem biosynthesis; Histidine metabolism; Tryptophan metabolism; Phenylalanine, tyrosine and tryptophan biosynthesis; Novobiocin biosynthesis; Cyanoamino acid metabolism; Starch and sucrose metabolism; Streptomycin biosynthesis; Polyketide sugar unit biosynthesis; Acarbose and validamycin biosynthesis; Glycerophospholipid metabolism; Glyoxylate and dicarboxylate metabolism; Butanoate metabolism; Riboflavin metabolism; Pantothenate and CoA biosynthesis; Porphyrin metabolism; Terpenoid backbone biosynthesis
